A KEGG organism pathway
Organism: Mycoplasmoides gallisepticum F (Prokaryotes > Bacteria > Mycoplasmatota > Mycoplasmoides)
The steps and any description are KEGG's general ones. This genome's genes are matched to them by orthology.

## Reaction sequence 1 (genes listed for only part of it)
Step 1: D-Glyceraldehyde 3-phosphate + Pyruvate <=> 1-Deoxy-D-xylulose 5-phosphate. Pyruvate + D-Glyceraldehyde 3-phosphate <=> 1-Deoxy-D-xylulose 5-phosphate + CO2 (R05636, EC 2.2.1.7). Catalysed by 1-deoxy-D-xylulose-5-phosphate synthase: MGF_3454.
Step 2: 1-Deoxy-D-xylulose 5-phosphate => 2-C-Methyl-D-erythritol 4-phosphate. 2-C-Methyl-D-erythritol 4-phosphate + NADP+ <=> 1-Deoxy-D-xylulose 5-phosphate + NADPH + H+ (R05688, EC 1.1.1.267). Catalysed by 1-deoxy-D-xylulose-5-phosphate reductoisomerase: dxr (MGF_0665).
Step 3: 2-C-Methyl-D-erythritol 4-phosphate => 4-(Cytidine 5'-diphospho)-2-C-methyl-D-erythritol. Reaction R05633. No gene is listed for this step.
Step 4: 4-(Cytidine 5'-diphospho)-2-C-methyl-D-erythritol => 2-Phospho-4-(cytidine 5'-diphospho)-2-C-methyl-D-erythritol. 4-(Cytidine 5'-diphospho)-2-C-methyl-D-erythritol + ATP <=> 2-Phospho-4-(cytidine 5'-diphospho)-2-C-methyl-D-erythritol + ADP (R05634, EC 2.7.1.148). Catalysed by 4-diphosphocytidyl-2-C-methyl-D-erythritol kinase: ispE (MGF_0062).
Step 5: 2-Phospho-4-(cytidine 5'-diphospho)-2-C-methyl-D-erythritol => 2-C-Methyl-D-erythritol 2,4-cyclodiphosphate. 2-Phospho-4-(cytidine 5'-diphospho)-2-C-methyl-D-erythritol <=> 2-C-Methyl-D-erythritol 2,4-cyclodiphosphate + CMP (R05637, EC 4.6.1.12). Catalysed by 2-C-methyl-D-erythritol 2,4-cyclodiphosphate synthase: ispF (MGF_0172).
Step 6: 2-C-Methyl-D-erythritol 2,4-cyclodiphosphate => 1-Hydroxy-2-methyl-2-butenyl 4-diphosphate. 2-C-Methyl-D-erythritol 2,4-cyclodiphosphate + 2 Reduced ferredoxin <=> 1-Hydroxy-2-methyl-2-butenyl 4-diphosphate + H2O + 2 Oxidized ferredoxin (R08689, EC 1.17.7.1). Catalysed by (E)-4-hydroxy-3-methylbut-2-enyl-diphosphate synthase: ispG (MGF_3962). Alternatively: 1-Hydroxy-2-methyl-2-butenyl 4-diphosphate + H2O + Oxidized flavodoxin <=> 2-C-Methyl-D-erythritol 2,4-cyclodiphosphate + Reduced flavodoxin (R10859, EC 1.17.7.3). Catalysed by (E)-4-hydroxy-3-methylbut-2-enyl-diphosphate synthase: ispG.
Step 7: 1-Hydroxy-2-methyl-2-butenyl 4-diphosphate => Isopentenyl diphosphate. Reaction R05884. No gene is listed for this step.
Step 8: Isopentenyl diphosphate <=> Dimethylallyl diphosphate. Reaction R01123. No gene is listed for this step.

The pathway described above: Terpenoid backbone biosynthesis - Mycoplasmoides gallisepticum F
KEGG pathway mgf00900
Class: Metabolism > Metabolism of terpenoids and polyketides
